# Fatty acid metabolism - Anaerocellum danielii
KEGG pathway cdan01212
Organism: Anaerocellum danielii (Prokaryotes > Bacteria > other Bacillota > Anaerocellum)
The steps and any description are KEGG's general ones. This genome's genes are matched to them by orthology.
Class: Pathway map

## Fatty acid biosynthesis, initiation (module M00082, partly present)
Step 1: Acetyl-CoA => Malonyl-CoA. Reaction R00742. No gene is listed for this step.
Step 2: Malonyl-CoA => Malonyl-[acyl-carrier protein]. Malonyl-CoA + Acyl-carrier protein <=> CoA + Malonyl-[acyl-carrier protein] (R01626, EC 2.3.1.39). Catalysed by [acyl-carrier-protein] S-malonyltransferase: fabD (SOJ16_001103).
Step 3: From the substrate of step 1: Acetyl-CoA => Acetyl-[acyl-carrier protein]. Reaction R01624. No gene is listed for this step.
Step 4: Acetyl-[acyl-carrier protein] + Malonyl-[acyl-carrier protein] => Acetoacetyl-[acp]. Acetyl-[acyl-carrier protein] + Malonyl-[acyl-carrier protein] <=> Acetoacetyl-[acp] + CO2 + Acyl-carrier protein (R04355, EC 2.3.1.179). Catalysed by 3-oxoacyl-[acyl-carrier-protein] synthase II: fabF (SOJ16_001106).
Alternative to steps 3-4: Acetyl-CoA + Malonyl-[acyl-carrier protein] => Acetoacetyl-[acp]. Acetyl-CoA + Malonyl-[acyl-carrier protein] <=> Acetoacetyl-[acp] + CoA + CO2 (R10707, EC 2.3.1.180). Catalysed by 3-oxoacyl-[acyl-carrier-protein] synthase III: SOJ16_001102.

## Further reactions
Acetoacetyl-[acp] => (3R)-3-Hydroxybutanoyl-[acyl-carrier protein]. (3R)-3-Hydroxybutanoyl-[acyl-carrier protein] + NADP+ <=> Acetoacetyl-[acp] + NADPH + H+ (R04533, EC 1.1.1.100). Catalysed by 3-oxoacyl-[acyl-carrier protein] reductase: fabG (SOJ16_001104).
(3R)-3-Hydroxybutanoyl-[acyl-carrier protein] => But-2-enoyl-[acyl-carrier protein]. (3R)-3-Hydroxybutanoyl-[acyl-carrier protein] <=> But-2-enoyl-[acyl-carrier protein] + H2O (R04428, EC 4.2.1.59). Catalysed by 3-hydroxyacyl-[acyl-carrier-protein] dehydratase: fabZ (SOJ16_002147).
Butyryl-[acp] + Malonyl-[acyl-carrier protein] => 3-Oxohexanoyl-[acp]. Butyryl-[acp] + Malonyl-[acyl-carrier protein] <=> 3-Oxohexanoyl-[acp] + CO2 + Acyl-carrier protein (R04952, EC 2.3.1.179). Catalysed by 3-oxoacyl-[acyl-carrier-protein] synthase II: fabF.
3-Oxohexanoyl-[acp] => (3R)-3-Hydroxyhexanoyl-[acyl-carrier protein]. (3R)-3-Hydroxyhexanoyl-[acyl-carrier protein] + NADP+ <=> 3-Oxohexanoyl-[acp] + NADPH + H+ (R04953, EC 1.1.1.100). Catalysed by 3-oxoacyl-[acyl-carrier protein] reductase: fabG.
(3R)-3-Hydroxyhexanoyl-[acyl-carrier protein] => trans-Hex-2-enoyl-[acp]. (3R)-3-Hydroxyhexanoyl-[acyl-carrier protein] <=> trans-Hex-2-enoyl-[acp] + H2O (R04954, EC 4.2.1.59). Catalysed by 3-hydroxyacyl-[acyl-carrier-protein] dehydratase: fabZ.
Hexanoyl-[acp] + Malonyl-[acyl-carrier protein] => 3-Oxooctanoyl-[acp]. Hexanoyl-[acp] + Malonyl-[acyl-carrier protein] <=> 3-Oxooctanoyl-[acp] + CO2 + Acyl-carrier protein (R04957, EC 2.3.1.179). Catalysed by 3-oxoacyl-[acyl-carrier-protein] synthase II: fabF.
3-Oxooctanoyl-[acp] => (3R)-3-Hydroxyoctanoyl-[acyl-carrier protein]. (3R)-3-Hydroxyoctanoyl-[acyl-carrier protein] + NADP+ <=> 3-Oxooctanoyl-[acp] + NADPH + H+ (R04536, EC 1.1.1.100). Catalysed by 3-oxoacyl-[acyl-carrier protein] reductase: fabG.
(3R)-3-Hydroxyoctanoyl-[acyl-carrier protein] => trans-Oct-2-enoyl-[acp]. (3R)-3-Hydroxyoctanoyl-[acyl-carrier protein] <=> trans-Oct-2-enoyl-[acp] + H2O (R04537, EC 4.2.1.59). Catalysed by 3-hydroxyacyl-[acyl-carrier-protein] dehydratase: fabZ.
Octanoyl-[acp] + Malonyl-[acyl-carrier protein] => 3-Oxodecanoyl-[acp]. Octanoyl-[acp] + Malonyl-[acyl-carrier protein] <=> 3-Oxodecanoyl-[acp] + CO2 + Acyl-carrier protein (R04960, EC 2.3.1.179). Catalysed by 3-oxoacyl-[acyl-carrier-protein] synthase II: fabF.
3-Oxodecanoyl-[acp] => (3R)-3-Hydroxydecanoyl-[acyl-carrier protein]. (3R)-3-Hydroxydecanoyl-[acyl-carrier protein] + NADP+ <=> 3-Oxodecanoyl-[acp] + NADPH (R04534, EC 1.1.1.100). Catalysed by 3-oxoacyl-[acyl-carrier protein] reductase: fabG.
(3R)-3-Hydroxydecanoyl-[acyl-carrier protein] => trans-Dec-2-enoyl-[acp]. (3R)-3-Hydroxydecanoyl-[acyl-carrier protein] <=> trans-Dec-2-enoyl-[acp] + H2O (R04535, EC 4.2.1.59). Catalysed by 3-hydroxyacyl-[acyl-carrier-protein] dehydratase: fabZ.
Decanoyl-[acp] + Malonyl-[acyl-carrier protein] => 3-Oxododecanoyl-[acp]. Decanoyl-[acp] + Malonyl-[acyl-carrier protein] <=> 3-Oxododecanoyl-[acp] + CO2 + Acyl-carrier protein (R04963, EC 2.3.1.179). Catalysed by 3-oxoacyl-[acyl-carrier-protein] synthase II: fabF.
3-Oxododecanoyl-[acp] => (3R)-3-Hydroxydodecanoyl-[acyl-carrier protein]. (3R)-3-Hydroxydodecanoyl-[acyl-carrier protein] + NADP+ <=> 3-Oxododecanoyl-[acp] + NADPH + H+ (R04964, EC 1.1.1.100). Catalysed by 3-oxoacyl-[acyl-carrier protein] reductase: fabG.
(3R)-3-Hydroxydodecanoyl-[acyl-carrier protein] => trans-Dodec-2-enoyl-[acp]. (3R)-3-Hydroxydodecanoyl-[acyl-carrier protein] <=> trans-Dodec-2-enoyl-[acp] + H2O (R04965, EC 4.2.1.59). Catalysed by 3-hydroxyacyl-[acyl-carrier-protein] dehydratase: fabZ.
Dodecanoyl-[acyl-carrier protein] + Malonyl-[acyl-carrier protein] => 3-Oxotetradecanoyl-[acp]. Dodecanoyl-[acyl-carrier protein] + Malonyl-[acyl-carrier protein] <=> 3-Oxotetradecanoyl-[acp] + CO2 + Acyl-carrier protein (R04726, EC 2.3.1.179). Catalysed by 3-oxoacyl-[acyl-carrier-protein] synthase II: fabF.
3-Oxotetradecanoyl-[acp] => (3R)-3-Hydroxytetradecanoyl-[acyl-carrier protein]. (3R)-3-Hydroxytetradecanoyl-[acyl-carrier protein] + NADP+ <=> 3-Oxotetradecanoyl-[acp] + NADPH + H+ (R04566, EC 1.1.1.100). Catalysed by 3-oxoacyl-[acyl-carrier protein] reductase: fabG.
(3R)-3-Hydroxytetradecanoyl-[acyl-carrier protein] => trans-Tetradec-2-enoyl-[acp]. (3R)-3-Hydroxytetradecanoyl-[acyl-carrier protein] <=> trans-Tetradec-2-enoyl-[acp] + H2O (R04568, EC 4.2.1.59). Catalysed by 3-hydroxyacyl-[acyl-carrier-protein] dehydratase: fabZ.
Tetradecanoyl-[acp] + Malonyl-[acyl-carrier protein] => 3-Oxohexadecanoyl-[acp]. Tetradecanoyl-[acp] + Malonyl-[acyl-carrier protein] <=> 3-Oxohexadecanoyl-[acp] + CO2 + Acyl-carrier protein (R04968, EC 2.3.1.179). Catalysed by 3-oxoacyl-[acyl-carrier-protein] synthase II: fabF.
3-Oxohexadecanoyl-[acp] => (3R)-3-Hydroxypalmitoyl-[acyl-carrier protein]. (3R)-3-Hydroxypalmitoyl-[acyl-carrier protein] + NADP+ <=> 3-Oxohexadecanoyl-[acp] + NADPH + H+ (R04543, EC 1.1.1.100). Catalysed by 3-oxoacyl-[acyl-carrier protein] reductase: fabG.
(3R)-3-Hydroxypalmitoyl-[acyl-carrier protein] => trans-Hexadec-2-enoyl-[acp]. (3R)-3-Hydroxypalmitoyl-[acyl-carrier protein] <=> trans-Hexadec-2-enoyl-[acp] + H2O (R04544, EC 4.2.1.59). Catalysed by 3-hydroxyacyl-[acyl-carrier-protein] dehydratase: fabZ.
Hexadecanoyl-[acp] => 3-Oxostearoyl-[acp]. Hexadecanoyl-[acp] + Malonyl-[acyl-carrier protein] <=> 3-Oxostearoyl-[acp] + Acyl-carrier protein + CO2 (R07762, EC 2.3.1.179). Catalysed by 3-oxoacyl-[acyl-carrier-protein] synthase II: fabF.
3-Oxostearoyl-[acp] => (3R)-3-Hydroxyoctadecanoyl-[acyl-carrier protein]. 3-Oxostearoyl-[acp] + NADPH + H+ <=> (3R)-3-Hydroxyoctadecanoyl-[acyl-carrier protein] + NADP+ (R07763, EC 1.1.1.100). Catalysed by 3-oxoacyl-[acyl-carrier protein] reductase: fabG.
(3R)-3-Hydroxyoctadecanoyl-[acyl-carrier protein] => (2E)-Octadecenoyl-[acp]. (3R)-3-Hydroxyoctadecanoyl-[acyl-carrier protein] <=> (2E)-Octadecenoyl-[acp] + H2O (R07764, EC 2.3.1.-, 4.2.1.-). Catalysed by 3-hydroxyacyl-[acyl-carrier-protein] dehydratase: fabZ.
